Phycisphaera-mikurensis (paromita98/RECONSTRUCTION-OF-GENOME-SCALE-METABOLIC-MODEL): L-aspartate degradation I
Organism: Phycisphaera mikurensis
7 reactions and 1 gene.

reaction | equation | compartment | EC | gene rule | PMID
L-Aspartate:2-oxoglutarate aminotransferase | 2-Oxoglutarate + L-Aspartate <-> L-Glutamate + Oxaloacetate | cytosol | 2.6.1.1 | NC_017080_1_2456569_2455376 | -
L-Phenylalanine:2-oxoglutarate aminotransferase | 2-Oxoglutarate + L-Phenylalanine <-> L-Glutamate + Phenylpyruvate | cytosol | 2.6.1.1, 2.6.1.57, 2.6.1.27 | NC_017080_1_2456569_2455376 | -
L-Tyrosine:2-oxoglutarate aminotransferase | 2-Oxoglutarate + L-Tyrosine <-> L-Glutamate + p-hydroxyphenylpyruvate | cytosol | 2.6.1.1 | NC_017080_1_2456569_2455376 | -
L-Cysteine:2-oxoglutarate aminotransferase | 2-Oxoglutarate + L-Cysteine <-> L-Glutamate + Mercaptopyruvate | cytosol | 2.6.1.3 | NC_017080_1_2456569_2455376 | -
L-Cysteate:2-oxoglutarate aminotransferase | 2-Oxoglutarate + L-Cysteate <-> L-Glutamate + 3-Sulfopyruvate | cytosol | 2.6.1.1 | NC_017080_1_2456569_2455376 | -
3-Sulfino-L-alanine:2-oxoglutarate aminotransferase | 2-Oxoglutarate + 3-Sulfinoalanine <-> L-Glutamate + 3-Sulfinopyruvate | cytosol | 2.6.1.1 | NC_017080_1_2456569_2455376 | -
L-erythro-4-Hydroxyglutamate:2-oxoglutarate aminotransferase | 2-Oxoglutarate + (2S,4R)-2-amino-4-hydroxypentanedioate <-> L-Glutamate + (2R)-2-hydroxy-4-oxopentanedioate | cytosol | 2.6.1.1 | NC_017080_1_2456569_2455376 | -